One subsystem of Saccharomyces cerevisiae_ActSeekN--2459.900716071449-2881.031673918169 (SandraCastilloPriego/CarveFungi), a genome-scale metabolic model of Saccharomyces cerevisiae: 14 reactions and 12 genes.
The model file names no subsystems; reactions are grouped by the subsystem or pathway that their identifiers have in BiGG, VMH, KEGG or MetaCyc, so a group may be only a fragment of its pathway.

1. L-tryptophan:oxygen 2.3-oxidoreductase (decyclizing) (1.13.11.11|1.13.11.52)_1
   dioxygen + L-tryptophan zwitterion -> N-formyl-L-kynurenine zwitterion  (cytosol)
   Genes: NP_012612.3

2. N-Formyl-L-kynurenine amidohydrolase (3.5.1.9)_1
   N-formyl-L-kynurenine zwitterion + H2O -> L-kynurenine + formate + H+  (cytosol)
   Genes: NP_010716.3

3. L-Kynurenine:2-oxoglutarate aminotransferase (2.6.1.7)_1
   L-kynurenine + 2-oxoglutarate -> 4-(2-aminophenyl)-2,4-dioxobutanoate + L-glutamate  (cytosol)

4. L-Kynurenine hydrolase (3.7.1.3)_1
   L-kynurenine + H2O -> L-alanine zwitterion + anthranilate + H+  (cytosol)
   Genes: NP_013332.1

5. L-Kynurenine.NADPH:oxygen oxidoreductase (3-hydroxylating) (1.14.13.9)_1
   L-kynurenine + H+ + NADPH(4-) + dioxygen -> H2O + 3-hydroxy-L-kynurenine + NADP(3-)  (mitochondrion)
   Genes: NP_009454.1

6. L-Tryptophan:2-oxoglutarate aminotransferase (2.6.1.27)_1
   2-oxoglutarate + L-tryptophan zwitterion -> L-glutamate + 3-(indol-3-yl)pyruvate  (cytosol)

7. 3-(indol-3-yl)pyruvate carboxy-lyase [(2-indol-3-yl)acetaldehyde-forming] (4.1.1.43|4.1.1.74)_1
   H+ + 3-(indol-3-yl)pyruvate -> CO2 + indol-3-ylacetaldehyde  (cytosol)
   Genes: NP_011601.3 or NP_010203.1 or NP_010668.3 or NP_013235.1

8. Indole-3-acetaldehyde:NAD+ oxidoreductase (1.2.1.3)_1
   H2O + indol-3-ylacetaldehyde + NAD(1-) -> 2 H+ + indole-3-acetate + NADH(2-)  (cytosol)
   Genes: NP_013892.1 or NP_013893.1

9. 3-Hydroxy-L-kynurenine:2-oxoglutarate aminotransferase (2.6.1.7)_1
   2-oxoglutarate + 3-hydroxy-L-kynurenine -> 4-(2-amino-3-hydroxyphenyl)-2,4-dioxobutanoate + L-glutamate  (cytosol)

10. 3-Hydroxy-L-kynurenine hydrolase (3.7.1.3)_1
   H2O + 3-hydroxy-L-kynurenine -> 3-hydroxyanthranilate + L-alanine zwitterion + H+  (cytosol)
   Genes: NP_013332.1

11. 3-Hydroxyanthranilate:oxygen 3.4-oxidoreductase (decyclizing) (1.13.11.6)_1
   3-hydroxyanthranilate + dioxygen -> aminocarboxymuconate semialdehyde + H+  (cytosol)
   Genes: NP_012559.1

12. aminocarboxymuconate semialdehyde conversion_1
   aminocarboxymuconate semialdehyde -> H2O + quinolinate(2-)  (cytosol)

13. O-methyltransferase (2.1.1.-)_1
   xanthurenate + S-adenosyl-L-methionine zwitterion -> 8-Methoxykynurenate + S-adenosyl-L-homocysteine zwitterion + H+  (cytosol)

14. Indole-3-acetamide amidohydrolase (3.5.1.4)_1
   Indole-3-acetamide + H2O -> indole-3-acetate + ammonium  (cytosol)
   Genes: NP_010528.3

Genes: NP_012612.3, NP_012559.1, NP_009454.1, NP_013892.1, NP_013893.1, NP_010716.3, NP_013332.1, NP_011601.3, NP_010203.1, NP_010668.3, NP_013235.1, NP_010528.3

Subsystem: Tryptophan metabolism